# Cationic antimicrobial peptide (CAMP) resistance - Aeromonas salmonicida O23A
KEGG pathway aeo01503
Organism: Aeromonas salmonicida O23A (Prokaryotes > Bacteria > other Gammaproteobacteria > Aeromonas)
Derived from the reference map by orthology, which does not show that the pathway is active here.
Class: Human Diseases > Drug resistance: antimicrobial

[Interactions and regulation (reference wiring, genes placed by orthology)]
* C18G peptide activates O23A_p0527 [phoQ].
* O23A_p0527 [phoQ] activates O23A_p0528 [phoP].
* O23A_p0528 [phoP] induces expression of O23A_p2674 [arnB], O23A_p2675 [arnC], O23A_p2676 [arnA], O23A_p2677 [arnD], O23A_p2678 [arnT], O23A_p2679 [arnE] and O23A_p2680 [arnF].
* O23A_p1698 [sapA] binds O23A_p1699 [sapB].
* O23A_p3512 [cpxA] activates O23A_p3511 [cpxR].
* O23A_p3511 [cpxR] induces expression of O23A_p2742 [amiABC], O23A_p0210 [ldtA_B_C_E]/O23A_p0470 [ldtA_B_C_E]/O23A_p4408 [ldtA_B_C_E], O23A_p3786 [dsbA] and O23A_p2489 [PPIA].
* O23A_p1701 [sapD] binds O23A_p1699 [sapB].
* O23A_p1702 [sapF] binds O23A_p1700 [sapC].
* O23A_p0441 [acrA] group (O23A_p0441 [acrA], O23A_p0523 [acrA], O23A_p0650 [acrA], O23A_p2244 [acrA], O23A_p2254 [acrA], O23A_p3607 [acrA]) binds O23A_p0442 [acrB] group (O23A_p0442 [acrB], O23A_p0522 [acrB], O23A_p0651 [acrB], O23A_p2245 [acrB], O23A_p2253 [acrB], O23A_p3608 [acrB]).
* The complex of O23A_p0441 [acrA] group + O23A_p0442 [acrB] group binds O23A_p2629 [tolC]/O23A_p3126 [tolC]/O23A_p4529 [tolC].
* O23A_p2431 [lpxA] activates KDO2-lipid A.

[Genes]
* O23A_p0527: Sensor histidine kinase PhoQ [K07637; EC 2.7.13.3]
* O23A_p0528: Transcriptional regulatory protein PhoP [K07660]
* O23A_p2674: UDP-4-amino-4-deoxy-L-arabinose--oxoglutarate aminotransferase [K07806; EC 2.6.1.87]
* O23A_p2675: Undecaprenyl-phosphate 4-deoxy-4-formamido-L-arabinose transferase [K10012; EC 2.4.2.53]
* O23A_p2676: UDP-4-amino-4-deoxy-L-arabinose formyltransferase [K10011; EC 2.1.2.13, 1.1.1.305]
* O23A_p2677: 4-deoxy-4-formamido-L-arabinose-phosphoundecaprenol deformylase ArnD [K13014; EC 3.5.1.-]
* O23A_p2678: Undecaprenyl phosphate-alpha-4-amino-4-deoxy-L-arabinose arabinosyl transferase [K07264; EC 2.4.2.43]
* O23A_p2679: Undecaprenyl phosphate-aminoarabinose flippase subunit ArnE [K12962]
* O23A_p2680: Undecaprenyl phosphate-aminoarabinose flippase subunit ArnF [K12963]
* O23A_p2048: putative membrane protein [K03760; EC 2.7.8.43]
* O23A_p1698: Peptide transport periplasmic protein SapA [K19226]
* O23A_p1699: Peptide transport system permease SapB [K19227]
* O23A_p1700: Peptide transport system permease SapC [K19228]
* O23A_p1701: Peptide transport system ATP-binding protein SapD [K19229]
* O23A_p1702: Peptide transport system ATP-binding protein SapF [K19230]
* O23A_p3512: Copper sensory histidine kinase CpxA [K07640; EC 2.7.13.3]
* O23A_p3511: Copper-sensing two-component system response regulator CpxR [K07662]
* O23A_p2742: N-acetylmuramoyl-L-alanine amidase [K01448; EC 3.5.1.28]
* O23A_p0210: LysM domain protein [K19236]
* O23A_p0470: hypothetical protein [K19236]
* O23A_p4408: LysM domain protein [K19236]
* O23A_p3786: Periplasmic thiol/disulfide interchange protein DsbA [K03673; EC 1.8.4.15]
* O23A_p2489: Peptidyl-prolyl cis-trans isomerase PpiA [K03767; EC 5.2.1.8]
* O23A_p0441: RND efflux system membrane fusion protein [K03585]
* O23A_p0523: Putative Co/Zn/Cd efflux system membrane fusion protein [K03585]
* O23A_p0650: RND efflux system membrane fusion protein [K03585]
* O23A_p2244: RND efflux system membrane fusion protein [K03585]
* O23A_p2254: Efflux transporter [K03585]
* O23A_p3607: Putative Co/Zn/Cd efflux system membrane fusion protein [K03585]
* O23A_p0442: RND multidrug efflux transporter [K18138]
* O23A_p0522: Acriflavin resistance protein [K18138]
* O23A_p0651: RND efflux system inner membrane transporter [K18138]
* O23A_p2245: RND efflux system inner membrane transporter [K18138]
* O23A_p2253: Acriflavin resistance protein [K18138]
* O23A_p3608: RND multidrug efflux transporter [K18138]
* O23A_p2629: Type I secretion outer membrane protein TolC [K12340]
* O23A_p3126: Type I secretion outer membrane protein TolC [K12340]
* O23A_p4529: Outer membrane protein [K12340]
* O23A_p2431: Acyl-ACP --UDP-N-acetylglucosamine O-acyltransferase [K00677; EC 2.3.1.129]
